A KEGG organism pathway
Organism: Leclercia sp. W6 (Prokaryotes > Bacteria > Enterobacteria > Leclercia)
The steps and any description are KEGG's general ones. This genome's genes are matched to them by orthology.

Reactions:
- L-Aspartate => L-Asparagine. ATP + L-Aspartate + Ammonia <=> AMP + Diphosphate + L-Asparagine (R00483, EC 6.3.1.1). Catalysed by aspartate--ammonia ligase: DVA43_18060.
- L-Asparagine => L-Aspartate. L-Asparagine + H2O <=> L-Aspartate + Ammonia (R00485, EC 3.5.1.1). Catalysed by L-asparaginase: DVA43_08445; L-asparaginase / beta-aspartyl-peptidase: DVA43_10765.
- 3-Cyano-L-alanine => gamma-Glutamyl-beta-cyanoalanine. 3-Cyano-L-alanine + L-Glutamate <=> gamma-Glutamyl-beta-cyanoalanine + H2O (R03970, EC 2.3.2.2). Catalysed by gamma-glutamyltranspeptidase / glutathione hydrolase: DVA43_19555.
- 3-Aminopropiononitrile => gamma-Glutamyl-beta-aminopropiononitrile. 3-Aminopropiononitrile + L-Glutamate <=> gamma-Glutamyl-beta-aminopropiononitrile + H2O (R03971, EC 2.3.2.2). Catalysed by gamma-glutamyltranspeptidase / glutathione hydrolase: DVA43_19555.
- Dhurrin => (S)-4-Hydroxymandelonitrile. Dhurrin + H2O <=> (S)-4-Hydroxymandelonitrile + beta-D-Glucose (R10035, EC 3.2.1.21). Catalysed by beta-glucosidase: DVA43_02295.
- Glycine <=> L-Serine. 5,10-Methylenetetrahydrofolate + Glycine + H2O <=> Tetrahydrofolate + L-Serine (R00945, EC 2.1.2.1). Catalysed by glycine hydroxymethyltransferase: DVA43_00420.
- Prunasin => Mandelonitrile. Prunasin + H2O <=> Mandelonitrile + D-Glucose (R02558, EC 3.2.1.21). Catalysed by beta-glucosidase: DVA43_02295.
- Amygdalin => Prunasin. Prunasin + D-Glucose <=> Amygdalin + H2O (R02985, EC 3.2.1.21). Catalysed by beta-glucosidase: DVA43_02295.
- Lotaustralin => (2R)-2-Hydroxy-2-methylbutanenitrile. Lotaustralin + H2O <=> (2R)-2-Hydroxy-2-methylbutanenitrile + beta-D-Glucose (R10039, EC 3.2.1.21). Catalysed by beta-glucosidase: DVA43_02295.
- Linamarin => Acetone cyanohydrin. Linamarin + H2O <=> Acetone cyanohydrin + beta-D-Glucose (R10040, EC 3.2.1.21). Catalysed by beta-glucosidase: DVA43_02295.

This pathway is Cyanoamino acid metabolism - Leclercia sp. W6.
KEGG pathway ley00460
Class: Metabolism > Metabolism of other amino acids
